Peptide metabolism in an organism or community that the file does not name
Subsystem of Heriocheircanceri (maureencarey/paradigm), a genome-scale metabolic model of an organism or community that the file does not name. It holds 10 reactions.
The model file names no subsystems; reactions are grouped by the subsystem or pathway that their identifiers have in BiGG, VMH, KEGG or MetaCyc, so a group may be only a fragment of its pathway.

1. Metabolism (Formation/Degradation) of LysValPhe (LYSVALPHEr)
   2 H2O + Lysyl-Valyl-Phenylalanine => L-Lysine + L-Phenylalanine + L-Valine  (cytoplasm)

2. Metabolism (Formation/Degradation) of ThrThrArg (THRTHRARGr)
   2 H2O + Threonyl-Threonyl-Arginine => L-Arginine + 2 L-Threonine  (cytoplasm)

3. Metabolism (Formation/Degradation) of AsnAsnArg (ASNASNARGr)
   Asparaginyl-Asparaginyl-Arginine + 2 H2O => L-Arginine + 2 L-Asparagine  (cytoplasm)

4. Metabolism (Formation/Degradation) of AspValAsn (ASPVALASNr)
   Aspartyl-Valyl-Asparagine + 2 H2O => L-Asparagine + L-Aspartate + L-Valine  (cytoplasm)

5. Metabolism (Formation/Degradation) of ValTrpVal (VALTRPVALr)
   2 H2O + Valyl-Tryptophanyl-Valine => L-Tryptophan + 2 L-Valine  (cytoplasm)

6. Metabolism (Formation/Degradation) of ThrAsntyr (THRASNTYRr)
   2 H2O + Threonyl-Asparaginyl-Tyrosine => L-Asparagine + L-Threonine + L-Tyrosine  (cytoplasm)

7. Metabolism (Formation/Degradation) of IleAsnHis (ILEASNHISr)
   2 H2O + Isoleucyl-Asparaginyl-Histidine => L-Asparagine + L-Histidine + L-Isoleucine  (cytoplasm)

8. Metabolism (Formation/Degradation) of LysLysLys (LYSLYSLYSr)
   2 H2O + Lysyl-Lysyl-Lysine => 3 L-Lysine  (cytoplasm)

9. Metabolism (Formation/Degradation) of IleArgIle (ILEARGILEr)
   2 H2O + Isoleucyl-Arginyl-Isoleucine => L-Arginine + 2 L-Isoleucine  (cytoplasm)

10. Metabolism (Formation/Degradation) of LysPheIle (LYSPHEILEr)
   2 H2O + Lysyl-Phenylalanyl-Isoleucine => L-Isoleucine + L-Lysine + L-Phenylalanine  (cytoplasm)